CoA synthesis in Bifidobacterium animalis subsp animalis ATCC 25527
Subsystem of AGORA2 Bifidobacterium animalis subsp animalis ATCC 25527, a genome-scale metabolic model of Bifidobacterium animalis subsp animalis ATCC 25527, version 2.01. It holds 9 reactions and 6 genes.

reaction | equation | compartment | EC | gene rule | PMID
2DHPL: 2 dehydropantoate formaldehyde lyase 3 methyl 2 oxobutanoate forming | 2-Dehydropantoate <-> 3-methyl-2-oxobutanoate + formaldehyde | cytosol | - | BANAN_RS04055 | -
ACPS1: acyl-carrier protein synthase | apoprotein + Coenzyme A -> acyl carrier protein + proton + adenosine 3,5-bismonophosphate(4-) | cytosol | 2.7.8.7 | BANAN_RS01645 | -
DPR: 2-dehydropantoate 2-reductase | 2-Dehydropantoate + proton + Nicotinamide adenine dinucleotide phosphate - reduced -> Nicotinamide adenine dinucleotide phosphate + (R)-Pantoate | cytosol | 1.1.1.169 | 703613.4.1268.peg | -
PNTK: Pantothenate Kinase | ATP + (R)-Pantothenate -> D-4-Phosphopantothenate + ADP + proton | cytosol | 2.7.1.33 | 703613.4.584_9.peg | -
PPNCL3: Phosphopantothenate-Cysteine Ligase | D-4-Phosphopantothenate + ATP + L-cysteine -> N-((R)-4-Phosphopantothenoyl)-L-cysteine + AMP + proton + Diphosphate | cytosol | 6.3.2.-, 6.3.2.5 | - | -
PPCDC: Phosphopantothenoylcysteine Decarboxylase | N-((R)-4-Phosphopantothenoyl)-L-cysteine + proton -> Carbon dioxide + Pantetheine 4-phosphate | cytosol | 4.1.1.36 | - | -
PTPAT: Phosphopantetheine Adenylyltransferase (Ec 2.7.7.3) | ATP + proton + Pantetheine 4-phosphate -> Dephospho-CoA + Diphosphate | cytosol | - | 703613.4.300_15.peg | -
DPCOAK: Dephospho Coenzyme A Kinase | ATP + Dephospho-CoA -> ADP + Coenzyme A + proton | cytosol | 2.7.1.24 | 703613.4.991_12.peg | -
r0578: ATP:Pantothenate 4-Phosphotransferase | ATP + pantetheine <-> ADP + proton + Pantetheine 4-phosphate | cytosol | 2.7.1.33 | 703613.4.584_9.peg | -